Fructose and mannose metabolism in an organism or community that the file does not name
Subsystem of SRR9274664.asm1 (Gibbons-Lab/2021_microbiome_course_data), a genome-scale metabolic model of an organism or community that the file does not name. It holds 8 reactions and 8 genes.
The model file names no subsystems; reactions are grouped by the subsystem or pathway that their identifiers have in BiGG, VMH, KEGG or MetaCyc, so a group may be only a fragment of its pathway.

1. A6PAG
   ATP + D-Galactose -> ADP + D-Galactose 6-phosphate + H+  (cytosol)
   Genes: k141_9_176

2. A6PAG2
   ATP + Beta D-Galactose -> ADP + D-Galactose 6-phosphate + H+  (cytosol)
   Genes: k141_9_176

3. CD6P
   CTP + D-Fructose 6-phosphate -> CDP + D-Fructose 1,6-bisphosphate + H+  (cytosol)
   Genes: k141_15_70

4. D Fructose 1 phosphate D glyceraldehyde 3 phosphate lyase (FBA2), EC 4.1.2.13
   D-Fructose 1-phosphate <-> Dihydroxyacetone phosphate + D-Glyceraldehyde  (cytosol)
   Genes: k141_5_71

5. ID6P
   D-Fructose 6-phosphate + ITP -> D-Fructose 1,6-bisphosphate + H+ + IDP  (cytosol)
   Genes: k141_15_70

6. Mannose 1 phosphate guanylyltransferase (MAN1PT), EC 2.7.7.13
   GTP + H+ + D-Mannose 1-phosphate -> GDP-D-mannose + Diphosphate  (cytosol)
   Genes: k141_13_233 or k141_16_107 or k141_28_40

7. D sorbitol dehydrogenase  D fructose producing (SBTD_D2), EC 1.1.1.14, 1.1.1.15
   NAD+ + D-Sorbitol -> D-Fructose + H+ + NADH  (cytosol)
   Genes: k141_39_122 or k141_44_46

8. UTP:D-fructose-6-phosphate 1-phosphotransferase EC:2.7.1.11 (r0191)
   D-Fructose 6-phosphate + UTP -> D-Fructose 1,6-bisphosphate + H+ + UDP  (cytosol)
   Genes: k141_15_70

Genes: k141_9_176, k141_15_70, k141_5_71, k141_13_233, k141_16_107, k141_28_40, k141_39_122, k141_44_46